Pathway: Biosynthesis of amino acids - Malassezia japonica
KEGG pathway mjp01230
Organism: Malassezia japonica (Eukaryotes > Fungi > Basidiomycetes > Malasseziomycetes)
Derived from the reference map by orthology, which does not show that the pathway is active here.
Only part of this genome's gene assignments is listed here.
Class: Pathway map

This map presents a modular architecture of the biosynthesis pathways of twenty amino acids, which may be viewed as consisting of the core part and its extensions. The core part is the KEGG module for conversion of three-carbon compounds from glyceraldehyde-3P to pyruvate, together with the pathways around serine and glycine. This KEGG module is the most conserved one in the KEGG MODULE database and is found in almost all the completely sequenced genomes. The extensions are the pathways containing the reaction modules RM001, RM033, RM032, and RM002 for biosynthesis of branched-chain amino acids (left) and basic amino acids (bottom), and the pathways for biosynthesis of histidine and aromatic amino acids (top right). It is interesting to note that the so-called essential amino acids that cannot be synthesized in human and other organisms generally appear in these extensions. Furthermore, the bottom extension of basic amino acids appears to be most divergent containing multiple pathways for lysine biosynthesis and multiple gene sets for arginine biosynthesis.

Citrate cycle, first carbon oxidation, oxaloacetate => 2-oxoglutarate (module M00010, partly present)
1. Oxaloacetate + Acetyl-CoA => Citrate. Reaction R00351.
2. Citrate => Isocitrate. Citrate <=> cis-Aconitate + H2O (R01325, EC 4.2.1.3). Catalysed by aconitate hydratase: ACO1 (85225538). Then: Isocitrate <=> cis-Aconitate + H2O (R01900, EC 4.2.1.3). Catalysed by aconitate hydratase: ACO1. Alternatively: Citrate <=> Isocitrate (R01324, EC 4.2.1.3). Catalysed by aconitate hydratase: ACO1.
3. Isocitrate => 2-Oxoglutarate. Isocitrate + NAD+ <=> 2-Oxoglutarate + CO2 + NADH + H+ (R00709, EC 1.1.1.41). Catalysed by isocitrate dehydrogenase (NAD+): IDH1 (85226731), IDH2_2 (85226732).

Further reactions
- L-Citrulline + L-Aspartate => N-(L-Arginino)succinate. ATP + L-Citrulline + L-Aspartate <=> AMP + Diphosphate + N-(L-Arginino)succinate (R01954, EC 6.3.4.5). Catalysed by argininosuccinate synthase: ARG1 (85224875).
- Phosphoenolpyruvate + D-Erythrose 4-phosphate => 2-Dehydro-3-deoxy-D-arabino-heptonate 7-phosphate. Phosphoenolpyruvate + D-Erythrose 4-phosphate + H2O <=> 2-Dehydro-3-deoxy-D-arabino-heptonate 7-phosphate + Orthophosphate (R01826, EC 2.5.1.54). Catalysed by 3-deoxy-7-phosphoheptulonate synthase: MJAP1_004236 (85227887).
- Glycerone phosphate <=> D-Glyceraldehyde 3-phosphate. D-Glyceraldehyde 3-phosphate <=> Glycerone phosphate (R01015, EC 5.3.1.1). Catalysed by triosephosphate isomerase (TIM): TPI1 (85227612).
- D-Glyceraldehyde 3-phosphate <=> 3-Phospho-D-glyceroyl phosphate. D-Glyceraldehyde 3-phosphate + Orthophosphate + NAD+ <=> 3-Phospho-D-glyceroyl phosphate + NADH + H+ (R01061, EC 1.2.1.12). Catalysed by glyceraldehyde 3-phosphate dehydrogenase (phosphorylating): MJAP1_002115 (85225764).
- Phosphoenolpyruvate => Pyruvate. ATP + Pyruvate <=> ADP + Phosphoenolpyruvate (R00200, EC 2.7.1.40). Catalysed by pyruvate kinase: PYK1 (85225292).
- L-Threonine => 2-Oxobutanoate. L-Threonine <=> 2-Oxobutanoate + Ammonia (R00996, EC 4.3.1.19). Catalysed by threonine dehydratase: ILV1 (85226186).
- L-Methionine => S-Adenosyl-L-methionine. Orthophosphate + Diphosphate + S-Adenosyl-L-methionine <=> ATP + L-Methionine + H2O (R00177, EC 2.5.1.6). Catalysed by S-adenosylmethionine synthetase: SAM2 (85226574).
- Phenylpyruvate => L-Phenylalanine. L-Phenylalanine + 2-Oxoglutarate <=> Phenylpyruvate + L-Glutamate (R00694, EC 2.6.1.9). Catalysed by histidinol-phosphate aminotransferase: HIS5 (85227665).
- Prephenate => 3-(4-Hydroxyphenyl)pyruvate. Prephenate + NADP+ <=> 3-(4-Hydroxyphenyl)pyruvate + CO2 + NADPH + H+ (R01730, EC 1.3.1.13). Catalysed by prephenate dehydrogenase (NADP+): TYR1 (85227400).
- 3-(4-Hydroxyphenyl)pyruvate => L-Tyrosine. L-Tyrosine + 2-Oxoglutarate <=> 3-(4-Hydroxyphenyl)pyruvate + L-Glutamate (R00734, EC 2.6.1.9). Catalysed by histidinol-phosphate aminotransferase: HIS5.
- N-(5'-Phospho-D-1'-ribulosylformimino)-5-amino-1-(5''-phospho-D-ribosyl)-4-imidazolecarboxamide => D-erythro-1-(Imidazol-4-yl)glycerol 3-phosphate. N-(5'-Phospho-D-1'-ribulosylformimino)-5-amino-1-(5''-phospho-D-ribosyl)-4-imidazolecarboxamide + L-Glutamine <=> D-erythro-1-(Imidazol-4-yl)glycerol 3-phosphate + 1-(5'-Phosphoribosyl)-5-amino-4-imidazolecarboxamide + L-Glutamate (R04558, EC 4.3.2.10). Catalysed by imidazole glycerol-phosphate synthase: HIS7 (85226350).
- 3-(Imidazol-4-yl)-2-oxopropyl phosphate => L-Histidinol phosphate. L-Histidinol phosphate + 2-Oxoglutarate <=> 3-(Imidazol-4-yl)-2-oxopropyl phosphate + L-Glutamate (R03243, EC 2.6.1.9). Catalysed by histidinol-phosphate aminotransferase: HIS5.
- N6-(L-1,3-Dicarboxypropyl)-L-lysine => L-Lysine. N6-(L-1,3-Dicarboxypropyl)-L-lysine + NAD+ + H2O <=> L-Lysine + 2-Oxoglutarate + NADH + H+ (R00715, EC 1.5.1.7). Catalysed by saccharopine dehydrogenase (NAD+, L-lysine forming): LYS1 (85223915).
- Pyruvate => Oxaloacetate. ATP + Pyruvate + HCO3- <=> ADP + Orthophosphate + Oxaloacetate (R00344, EC 6.4.1.1). Catalysed by pyruvate carboxylase: PYC1 (85224631).
- L-Serine => Pyruvate. L-Serine <=> Pyruvate + Ammonia (R00220, EC 4.3.1.19). Catalysed by threonine dehydratase: ILV1.

Modules complete in this genome
- Isoleucine biosynthesis, threonine => 2-oxobutanoate => isoleucine (M00570)
